Pathway: Metabolic pathways - Pseudomonas sp. NBB (part 2 of 4)
KEGG pathway psnd01100
Organism: Pseudomonas sp. NBB (Prokaryotes > Bacteria > other Gammaproteobacteria > Pseudomonas)
Derived from the reference map by orthology, which does not show that the pathway is active here.
Only part of this genome's gene assignments is listed here.

KDO2-lipid A biosynthesis, Raetz pathway, LpxL-LpxM type (module M00060, partly present)
(3) UDP-3-O-(3-hydroxytetradecanoyl)-D-glucosamine <=> UDP-2,3-bis(3-hydroxytetradecanoyl)glucosamine. Reaction R04550.
(4) UDP-2,3-bis(3-hydroxytetradecanoyl)glucosamine <=> Lipid X. Reaction R04549.
(5) UDP-2,3-bis(3-hydroxytetradecanoyl)glucosamine + Lipid X <=> Lipid A disaccharide. UDP-2,3-bis(3-hydroxytetradecanoyl)glucosamine + Lipid X <=> UDP + Lipid A disaccharide (R04606, EC 2.4.1.182). Catalysed by lipid-A-disaccharide synthase: lpxB (NY023_06160).
(6) Lipid A disaccharide <=> 2,3,2'3'-Tetrakis(3-hydroxytetradecanoyl)-D-glucosaminyl-1,6-beta-D-glucosamine 1,4'-bisphosphate. ATP + Lipid A disaccharide <=> ADP + 2,3,2'3'-Tetrakis(3-hydroxytetradecanoyl)-D-glucosaminyl-1,6-beta-D-glucosamine 1,4'-bisphosphate (R04657, EC 2.7.1.130). Catalysed by tetraacyldisaccharide 4'-kinase: lpxK (NY023_07965).
(7) 2,3,2'3'-Tetrakis(3-hydroxytetradecanoyl)-D-glucosaminyl-1,6-beta-D-glucosamine 1,4'-bisphosphate <=> 3-Deoxy-D-manno-octulosonyl-lipid IV(A). 2,3,2'3'-Tetrakis(3-hydroxytetradecanoyl)-D-glucosaminyl-1,6-beta-D-glucosamine 1,4'-bisphosphate + CMP-3-deoxy-D-manno-octulosonate <=> 3-Deoxy-D-manno-octulosonyl-lipid IV(A) + CMP (R04658, EC 2.4.99.12). Catalysed by 3-deoxy-D-manno-octulosonic-acid transferase: waaA (NY023_25005).
(8) 3-Deoxy-D-manno-octulosonyl-lipid IV(A) <=> KDO2-lipid IVA. 3-Deoxy-D-manno-octulosonyl-lipid IV(A) + CMP-3-deoxy-D-manno-octulosonate <=> KDO2-lipid IVA + CMP (R05074, EC 2.4.99.13). Catalysed by 3-deoxy-D-manno-octulosonic-acid transferase: waaA.
(9) KDO2-lipid IVA <=> Lauroyl-KDO2-lipid IV(A). Reaction R05146.
(10) Lauroyl-KDO2-lipid IV(A) <=> KDO2-lipid A. Reaction R05075.

Siroheme biosynthesis, glutamyl-tRNA => siroheme (module M00846, partly present)
(1) L-Glutamyl-tRNA(Glu) <=> (S)-4-Amino-5-oxopentanoate. Reaction R04109 (hemA), as in step 2 of module M00121.
(2) (S)-4-Amino-5-oxopentanoate <=> 5-Aminolevulinate. Reaction R02272.
(3) 5-Aminolevulinate <=> Porphobilinogen. Reaction R00036 (hemB), as in step 4 of module M00121.
(4) Porphobilinogen <=> Hydroxymethylbilane. Reaction R00084 (hemC), as in step 5 of module M00121.
(5) Hydroxymethylbilane <=> Uroporphyrinogen III. Reaction R03165.
(6) Uroporphyrinogen III <=> Precorrin 2. 2 S-Adenosyl-L-methionine + Uroporphyrinogen III <=> 2 S-Adenosyl-L-homocysteine + Precorrin 2 (R03194, EC 2.1.1.107). Catalysed by uroporphyrin-III C-methyltransferase / precorrin-2 dehydrogenase / sirohydrochlorin ferrochelatase: cysG (NY023_17940); uroporphyrin-III C-methyltransferase: cobA (NY023_08640).
(7) Precorrin 2 <=> Sirohydrochlorin. Precorrin 2 + NAD+ <=> Sirohydrochlorin + NADH + H+ (R03947, EC 1.3.1.76). Catalysed by uroporphyrin-III C-methyltransferase / precorrin-2 dehydrogenase / sirohydrochlorin ferrochelatase: cysG.
(8) Sirohydrochlorin <=> Siroheme. Siroheme + 2 H+ <=> Fe2+ + Sirohydrochlorin (R02864, EC 4.99.1.4). Catalysed by uroporphyrin-III C-methyltransferase / precorrin-2 dehydrogenase / sirohydrochlorin ferrochelatase: cysG.

Cobalamin biosynthesis, aerobic, uroporphyrinogen III => precorrin 2 => cobyrinate a,c-diamide (module M00925, partly present)
(1) Uroporphyrinogen III <=> Precorrin 2. Reaction R03194 (cysG, cobA), as in step 6 of module M00846.
(2) Precorrin 2 <=> Precorrin 3A. S-Adenosyl-L-methionine + Precorrin 2 <=> S-Adenosyl-L-homocysteine + Precorrin 3A + H+ (R03948, EC 2.1.1.130). Catalysed by precorrin-2/cobalt-factor-2 C20-methyltransferase: NY023_24485.
(3) Precorrin 3A <=> Precorrin 3B. Precorrin 3A + Oxygen + NADH + H+ <=> Precorrin 3B + NAD+ + H2O (R05217, EC 1.14.13.83). Catalysed by precorrin-3B synthase: cobG (NY023_24495).
(4) Precorrin 3B <=> Precorrin 4. S-Adenosyl-L-methionine + Precorrin 3B <=> S-Adenosyl-L-homocysteine + Precorrin 4 (R05180, EC 2.1.1.131). Catalysed by cobalt-precorrin 5A hydrolase / cobalt-factor III methyltransferase / precorrin-3B C17-methyltransferase: cobJ (NY023_24480).
(5) Precorrin 4 <=> Precorrin 5. S-Adenosyl-L-methionine + Precorrin 4 <=> S-Adenosyl-L-homocysteine + Precorrin 5 (R05181, EC 2.1.1.133). Catalysed by precorrin-4/cobalt-precorrin-4 C11-methyltransferase: cobM (NY023_15075).
(6) Precorrin 5 <=> Precorrin 6X. Precorrin 6X + Acetate + S-Adenosyl-L-homocysteine <=> Precorrin 5 + S-Adenosyl-L-methionine + H2O (R05219, EC 2.1.1.152). Catalysed by precorrin-6A synthase: cobF (NY023_16915).
(7) Precorrin 6X <=> Precorrin 6Y. Reaction R05150.
(8) Precorrin 6Y <=> Precorrin 8X. Reaction R05149.
(9) Precorrin 8X <=> Hydrogenobyrinate. Reaction R05177.
(10) Hydrogenobyrinate <=> Hydrogenobyrinate a,c diamide. Reaction R05224.
(11) Hydrogenobyrinate a,c diamide <=> Cob(II)yrinate a,c diamide. Reaction R05227.

Deoxyribonucleotide biosynthesis, ADP/GDP/CDP/UDP => dATP/dGTP/dCTP/dUTP (module M00053, partly present)
(1) ADP <=> dADP. Reaction R02017.
(2) dADP <=> dATP. ATP + dADP <=> ADP + dATP (R01137, EC 2.7.4.6). Catalysed by nucleoside-diphosphate kinase: ndk.
(3) New starting compound: GDP <=> dGDP. Reaction R02019.
(4) dGDP <=> dGTP. ATP + dGDP <=> ADP + dGTP (R01857, EC 2.7.4.6). Catalysed by nucleoside-diphosphate kinase: ndk.
(5) New starting compound: CDP <=> dCDP. Reaction R02024.
(6) dCDP <=> dCTP. ATP + dCDP <=> ADP + dCTP (R02326, EC 2.7.4.6). Catalysed by nucleoside-diphosphate kinase: ndk.
(7) New starting compound: UDP <=> dUDP. Reaction R02018.
(8) dUDP <=> dUTP. ATP + dUDP <=> ADP + dUTP (R02331, EC 2.7.4.6). Catalysed by nucleoside-diphosphate kinase: ndk.

Tyrosine degradation, tyrosine => homogentisate (module M00044, partly present)
(1) L-Tyrosine <=> 3-(4-Hydroxyphenyl)pyruvate. L-Tyrosine + 2-Oxoglutarate <=> 3-(4-Hydroxyphenyl)pyruvate + L-Glutamate (R00734, EC 2.6.1.9). Catalysed by histidinol-phosphate aminotransferase: hisC.
(2) 3-(4-Hydroxyphenyl)pyruvate <=> Homogentisate. Reaction R02521.
(3) Homogentisate <=> 4-Maleylacetoacetate. Homogentisate + Oxygen <=> 4-Maleylacetoacetate (R02519, EC 1.13.11.5). Catalysed by homogentisate 1,2-dioxygenase: hmgA (NY023_23310).
(4) 4-Maleylacetoacetate <=> 4-Fumarylacetoacetate (R03181, EC 5.2.1.2). Catalysed by maleylacetoacetate isomerase: maiA (NY023_23300).
(5) 4-Fumarylacetoacetate <=> Acetoacetate + Fumarate. Acetoacetate + Fumarate <=> 4-Fumarylacetoacetate + H2O (R01364, EC 3.7.1.2). Catalysed by fumarylacetoacetase: fahA (NY023_23305).

Histidine degradation, histidine => N-formiminoglutamate => glutamate (module M00045, partly present)
(1) L-Histidine <=> Urocanate. L-Histidine <=> Urocanate + Ammonia (R01168, EC 4.3.1.3). Catalysed by histidine ammonia-lyase: hutH (NY023_25555).
(2) Urocanate <=> 4-Imidazolone-5-propanoate. 4-Imidazolone-5-propanoate <=> Urocanate + H2O (R02914, EC 4.2.1.49). Catalysed by urocanate hydratase: hutU (NY023_25560).
(3) 4-Imidazolone-5-propanoate <=> N-Formimino-L-glutamate. 4-Imidazolone-5-propanoate + H2O <=> N-Formimino-L-glutamate (R02288, EC 3.5.2.7). Catalysed by imidazolonepropionase: hutI (NY023_25545).
(4) N-Formimino-L-glutamate <=> N-Formyl-L-glutamate. Reaction R02286.
(5) N-Formyl-L-glutamate <=> L-Glutamate. N-Formyl-L-glutamate + H2O <=> Formate + L-Glutamate (R00525, EC 3.5.1.68). Catalysed by N-formylglutamate deformylase: hutG (NY023_25540).

Pyridoxal phosphate biosynthesis, erythrose-4P => pyridoxal-P (module M00124, partly present)
(1) D-Erythrose 4-phosphate <=> 4-Phospho-D-erythronate. D-Erythrose 4-phosphate + NAD+ + H2O <=> 4-Phospho-D-erythronate + NADH + H+ (R01825, EC 1.2.1.72). Catalysed by D-erythrose 4-phosphate dehydrogenase: epd (NY023_25205).
(2) 4-Phospho-D-erythronate <=> 2-Oxo-3-hydroxy-4-phosphobutanoate. Reaction R04210.
(3) 2-Oxo-3-hydroxy-4-phosphobutanoate <=> O-Phospho-4-hydroxy-L-threonine. O-Phospho-4-hydroxy-L-threonine + 2-Oxoglutarate <=> 2-Oxo-3-hydroxy-4-phosphobutanoate + L-Glutamate (R05085, EC 2.6.1.52). Catalysed by phosphoserine aminotransferase: serC (NY023_07285).
(4) O-Phospho-4-hydroxy-L-threonine <=> 2-Amino-3-oxo-4-phosphonooxybutyrate. O-Phospho-4-hydroxy-L-threonine + NAD+ <=> 2-Amino-3-oxo-4-phosphonooxybutyrate + NADH + H+ (R05681, EC 1.1.1.262). Catalysed by 4-hydroxythreonine-4-phosphate dehydrogenase: pdxA (NY023_02025).
(5) 2-Amino-3-oxo-4-phosphonooxybutyrate <=> 3-Amino-2-oxopropyl phosphate. 2-Amino-3-oxo-4-phosphonooxybutyrate <=> 3-Amino-2-oxopropyl phosphate + CO2 (R07406, EC 1.1.1.262). Catalysed by 4-hydroxythreonine-4-phosphate dehydrogenase: pdxA.
(6) 3-Amino-2-oxopropyl phosphate <=> Pyridoxine phosphate. Reaction R05838.
(7) Pyridoxine phosphate <=> Pyridoxal phosphate. Reaction R00278.

Pyrimidine deoxyribonucleotide biosynthesis, UDP => dTTP (module M00938, partly present)
(1) UDP <=> dUDP. Reaction R02018.
(2) dUDP <=> dUTP. Reaction R02331 (ndk), as in step 8 of module M00053.
(3) dUTP <=> dUMP. dUTP + H2O <=> dUMP + Diphosphate (R02100, EC 3.6.1.23). Catalysed by dUTP diphosphatase: dut (NY023_26865).
(4) dUMP <=> dTMP. Reaction R02101 or R06613.
(5) dTMP <=> dTDP. ATP + dTMP <=> ADP + dTDP (R02094, EC 2.7.4.9). Catalysed by dTMP kinase: tmk (NY023_08060).
(6) dTDP <=> dTTP. ATP + dTDP <=> ADP + dTTP (R02093, EC 2.7.4.6). Catalysed by nucleoside-diphosphate kinase: ndk.

C10-C20 isoprenoid biosynthesis, bacteria (module M00364, partly present)
(1) Dimethylallyl diphosphate + Isopentenyl diphosphate <=> Geranyl diphosphate. Dimethylallyl diphosphate + Isopentenyl diphosphate <=> Diphosphate + Geranyl diphosphate (R01658, EC 2.5.1.1). Catalysed by geranylgeranyl diphosphate synthase, type II: ispA (NY023_02685).
(2) Geranyl diphosphate + Isopentenyl diphosphate <=> trans,trans-Farnesyl diphosphate. Geranyl diphosphate + Isopentenyl diphosphate <=> Diphosphate + trans,trans-Farnesyl diphosphate (R02003, EC 2.5.1.10). Catalysed by geranylgeranyl diphosphate synthase, type II: ispA.
(3) trans,trans-Farnesyl diphosphate + Isopentenyl diphosphate <=> Geranylgeranyl diphosphate. trans,trans-Farnesyl diphosphate + Isopentenyl diphosphate <=> Diphosphate + Geranylgeranyl diphosphate (R02061, EC 2.5.1.29). Catalysed by geranylgeranyl diphosphate synthase, type II: ispA.

Ornithine biosynthesis, glutamate => ornithine (module M00028, partly present)
(1) L-Glutamate <=> N-Acetyl-L-glutamate. Acetyl-CoA + L-Glutamate <=> CoA + N-Acetyl-L-glutamate (R00259, EC 2.3.1.1). Catalysed by amino-acid N-acetyltransferase: argA (NY023_26365).
(2) N-Acetyl-L-glutamate <=> N-Acetyl-L-glutamate 5-phosphate. ATP + N-Acetyl-L-glutamate <=> ADP + N-Acetyl-L-glutamate 5-phosphate (R02649, EC 2.7.2.8). Catalysed by acetylglutamate kinase: argB (NY023_26875).
(3) N-Acetyl-L-glutamate 5-phosphate <=> N-Acetyl-L-glutamate 5-semialdehyde. N-Acetyl-L-glutamate 5-semialdehyde + Orthophosphate + NADP+ <=> N-Acetyl-L-glutamate 5-phosphate + NADPH + H+ (R03443, EC 1.2.1.38). Catalysed by N-acetyl-gamma-glutamyl-phosphate reductase: argC (NY023_02175), argC (NY023_16350).
(4) N-Acetyl-L-glutamate 5-semialdehyde <=> N-Acetylornithine. Reaction R02283.
(5) N-Acetylornithine <=> L-Ornithine. Reaction R00669 or R02282.

Guanine ribonucleotide biosynthesis, IMP => GDP,GTP (module M00050, partly present)
(1) IMP <=> Xanthosine 5'-phosphate. Reaction R01130.
(2) Xanthosine 5'-phosphate <=> GMP. ATP + Xanthosine 5'-phosphate + Ammonia <=> AMP + Diphosphate + GMP (R01230, EC 6.3.5.2). Catalysed by GMP synthase (glutamine-hydrolysing): guaA (NY023_05420). Alternatively: ATP + Xanthosine 5'-phosphate + L-Glutamine + H2O <=> AMP + Diphosphate + GMP + L-Glutamate (R01231, EC 6.3.5.2). Catalysed by GMP synthase (glutamine-hydrolysing): guaA.
(3) GMP <=> GDP. Reaction R00332.
(4) GDP <=> GTP. ATP + GDP <=> ADP + GTP (R00330, EC 2.7.4.6). Catalysed by nucleoside-diphosphate kinase: ndk.

Pyrimidine ribonucleotide biosynthesis, UMP => UDP/UTP,CDP/CTP (module M00052, partly present)
(1) UMP <=> UDP. ATP + UMP <=> ADP + UDP (R00158, EC 2.7.4.22). Catalysed by uridylate kinase: pyrH (NY023_06105).
(2) UDP <=> UTP. ATP + UDP <=> ADP + UTP (R00156, EC 2.7.4.6). Catalysed by nucleoside-diphosphate kinase: ndk.
(3) UTP <=> CTP. Reaction R00571 or R00573.
(4) CTP <=> CDP. ATP + CDP <=> ADP + CTP (R00570, EC 2.7.4.6). Catalysed by nucleoside-diphosphate kinase: ndk.

NAD biosynthesis, aspartate => quinolinate => NAD (module M00115, partly present)
(1) L-Aspartate <=> Iminoaspartate. Reaction R00481 or R07410 or R07407.
(2) Iminoaspartate <=> Quinolinate. Quinolinate + 2 H2O + Orthophosphate <=> Iminoaspartate + Glycerone phosphate (R04292, EC 2.5.1.72). Catalysed by quinolinate synthase: nadA (NY023_20920).
(3) Quinolinate <=> Nicotinate D-ribonucleotide. Reaction R03348.
(4) Nicotinate D-ribonucleotide <=> Deamino-NAD+. ATP + Nicotinate D-ribonucleotide <=> Diphosphate + Deamino-NAD+ (R03005, EC 2.7.7.18). Catalysed by nicotinate-nucleotide adenylyltransferase: nadD (NY023_24390).
(5) Deamino-NAD+ <=> NAD+. ATP + Deamino-NAD+ + Ammonia <=> AMP + Diphosphate + NAD+ (R00189, EC 6.3.1.5). Catalysed by NAD+ synthase: nadE (NY023_24695).

Glycine cleavage system (module M00621, partly present)
(1) Glycine + Lipoylprotein <=> [Protein]-S8-aminomethyldihydrolipoyllysine + CO2. Reaction R03425.
(2) [Protein]-S8-aminomethyldihydrolipoyllysine + Tetrahydrofolate <=> Dihydrolipoylprotein + 5,10-Methylenetetrahydrofolate + Ammonia (R04125, EC 2.1.2.10). Catalysed by glycine cleavage system T protein (aminomethyltransferase): gcvT (NY023_05195), gcvT (NY023_26410).
(3) Dihydrolipoylprotein <=> Lipoylprotein. Dihydrolipoylprotein + NAD+ <=> Lipoylprotein + NADH + H+ (R03815, EC 1.8.1.4). Catalysed by dihydrolipoyl dehydrogenase: lpdA (NY023_18835), lpdA (NY023_19990), lpdA (NY023_27260).
(4) From the substrate of step 2: Glycine + Tetrahydrofolate <=> Ammonia + 5,10-Methylenetetrahydrofolate. Glycine + Tetrahydrofolate + NAD+ <=> 5,10-Methylenetetrahydrofolate + Ammonia + CO2 + NADH + H+ (R01221, EC 1.4.1.27). Catalysed by dihydrolipoyl dehydrogenase: lpdA; glycine cleavage system T protein (aminomethyltransferase): gcvT.

Catechol ortho-cleavage, catechol => 3-oxoadipate (module M00568, partly present)
(1) Catechol <=> cis,cis-Muconate. Catechol + Oxygen <=> cis,cis-Muconate (R00817, EC 1.13.11.1). Catalysed by catechol 1,2-dioxygenase: catA (NY023_14455), catA (NY023_16615).
(2) cis,cis-Muconate <=> (S)-5-Oxo-2,5-dihydrofuran-2-acetate. Reaction R06989.
(3) (S)-5-Oxo-2,5-dihydrofuran-2-acetate <=> 2-Oxo-2,3-dihydrofuran-5-acetate (R06990, EC 5.3.3.4). Catalysed by muconolactone D-isomerase: catC (NY023_16620).
(4) 2-Oxo-2,3-dihydrofuran-5-acetate <=> 3-Oxoadipate. 2-Oxo-2,3-dihydrofuran-5-acetate + H2O <=> 3-Oxoadipate (R02991, EC 3.1.1.24). Catalysed by 3-oxoadipate enol-lactonase: pcaD (NY023_22435).

Arginine succinyltransferase pathway, arginine => glutamate (module M00879, partly present)
(1) L-Arginine <=> N2-Succinyl-L-arginine. Succinyl-CoA + L-Arginine <=> CoA + N2-Succinyl-L-arginine (R00832, EC 2.3.1.109). Catalysed by arginine N-succinyltransferase: astA (NY023_20095), aruF (NY023_20100).
(2) N2-Succinyl-L-arginine <=> N2-Succinyl-L-ornithine. N2-Succinyl-L-arginine + 2 H2O <=> N2-Succinyl-L-ornithine + CO2 + 2 Ammonia (R04189, EC 3.5.3.23). Catalysed by succinylarginine dihydrolase: astB (NY023_20085).
(3) N2-Succinyl-L-ornithine <=> N-Succinyl-L-glutamate 5-semialdehyde. Reaction R04217.
(4) N-Succinyl-L-glutamate 5-semialdehyde <=> N-Succinyl-L-glutamate. N-Succinyl-L-glutamate 5-semialdehyde + NAD+ + H2O <=> N-Succinyl-L-glutamate + NADH + H+ (R05049, EC 1.2.1.71). Catalysed by succinylglutamic semialdehyde dehydrogenase: astD (NY023_20090).
(5) N-Succinyl-L-glutamate <=> L-Glutamate. Reaction R00411.

Serine biosynthesis, glycerate-3P => serine (module M00020, partly present)
(1) 3-Phospho-D-glycerate <=> 3-Phosphonooxypyruvate. Reaction R01513.
(2) 3-Phosphonooxypyruvate <=> O-Phospho-L-serine. O-Phospho-L-serine + 2-Oxoglutarate <=> 3-Phosphonooxypyruvate + L-Glutamate (R04173, EC 2.6.1.52). Catalysed by phosphoserine aminotransferase: serC.
(3) O-Phospho-L-serine <=> L-Serine. O-Phospho-L-serine + H2O <=> L-Serine + Orthophosphate (R00582, EC 3.1.3.3). Catalysed by phosphoserine phosphatase: serB (NY023_24905).

Methionine degradation (module M00035, partly present)
(1) L-Methionine <=> S-Adenosyl-L-methionine. Orthophosphate + Diphosphate + S-Adenosyl-L-methionine <=> ATP + L-Methionine + H2O (R00177, EC 2.5.1.6). Catalysed by S-adenosylmethionine synthetase: metK (NY023_25220).
(2) S-Adenosyl-L-methionine <=> S-Adenosyl-L-homocysteine. Reaction R04858.
(3) S-Adenosyl-L-homocysteine <=> L-Homocysteine. S-Adenosyl-L-homocysteine + H2O <=> Adenosine + L-Homocysteine (R00192, EC 3.13.2.1). Catalysed by adenosylhomocysteinase: ahcY (NY023_25265).
(4) L-Serine + L-Homocysteine <=> L-Cystathionine. Reaction R01290.

Guanine ribonucleotide degradation, GMP => Urate (module M00959, partly present)
(1) GMP <=> Guanosine. GMP + H2O <=> Guanosine + Orthophosphate (R01227, EC 3.1.3.5, 3.1.3.-). Catalysed by 5'/3'-nucleotidase: surE (NY023_06235); GMP/IMP 5'-nucleotidase: yrfG (NY023_01245).
(2) Guanosine <=> Guanine. Reaction R02147.
(3) Guanine <=> Xanthine. Guanine + H2O <=> Xanthine + Ammonia (R01676, EC 3.5.4.3). Catalysed by guanine deaminase: guaD (NY023_19350).
(4) Xanthine <=> Urate. Reaction R02103 or R02107.

Further reactions
- Acetyl-[acyl-carrier protein] + Malonyl-[acyl-carrier protein] <=> Acetoacetyl-[acp]. Acetyl-[acyl-carrier protein] + Malonyl-[acyl-carrier protein] <=> Acetoacetyl-[acp] + CO2 + Acyl-carrier protein (R04355, EC 2.3.1.179, 2.3.1.41). Catalysed by 3-oxoacyl-[acyl-carrier-protein] synthase I: fabB (NY023_18770); 3-oxoacyl-[acyl-carrier-protein] synthase II: fabF (NY023_08045).
- (3R)-3-Hydroxybutanoyl-[acyl-carrier protein] <=> But-2-enoyl-[acyl-carrier protein]. (3R)-3-Hydroxybutanoyl-[acyl-carrier protein] <=> But-2-enoyl-[acyl-carrier protein] + H2O (R04428, EC 4.2.1.59). Catalysed by 3-hydroxyacyl-[acyl-carrier protein] dehydratase / trans-2-decenoyl-[acyl-carrier protein] isomerase: fabA (NY023_18765).
- Butyryl-[acp] + Malonyl-[acyl-carrier protein] <=> 3-Oxohexanoyl-[acp]. Butyryl-[acp] + Malonyl-[acyl-carrier protein] <=> 3-Oxohexanoyl-[acp] + CO2 + Acyl-carrier protein (R04952, EC 2.3.1.179, 2.3.1.41). Catalysed by 3-oxoacyl-[acyl-carrier-protein] synthase I: fabB; 3-oxoacyl-[acyl-carrier-protein] synthase II: fabF.
- (3R)-3-Hydroxyhexanoyl-[acyl-carrier protein] <=> trans-Hex-2-enoyl-[acp]. (3R)-3-Hydroxyhexanoyl-[acyl-carrier protein] <=> trans-Hex-2-enoyl-[acp] + H2O (R04954, EC 4.2.1.59). Catalysed by 3-hydroxyacyl-[acyl-carrier protein] dehydratase / trans-2-decenoyl-[acyl-carrier protein] isomerase: fabA.
- Hexanoyl-[acp] + Malonyl-[acyl-carrier protein] <=> 3-Oxooctanoyl-[acp]. Hexanoyl-[acp] + Malonyl-[acyl-carrier protein] <=> 3-Oxooctanoyl-[acp] + CO2 + Acyl-carrier protein (R04957, EC 2.3.1.179, 2.3.1.41). Catalysed by 3-oxoacyl-[acyl-carrier-protein] synthase I: fabB; 3-oxoacyl-[acyl-carrier-protein] synthase II: fabF.
- (3R)-3-Hydroxyoctanoyl-[acyl-carrier protein] <=> trans-Oct-2-enoyl-[acp]. (3R)-3-Hydroxyoctanoyl-[acyl-carrier protein] <=> trans-Oct-2-enoyl-[acp] + H2O (R04537, EC 4.2.1.59). Catalysed by 3-hydroxyacyl-[acyl-carrier protein] dehydratase / trans-2-decenoyl-[acyl-carrier protein] isomerase: fabA.
- Octanoyl-[acp] + Malonyl-[acyl-carrier protein] <=> 3-Oxodecanoyl-[acp]. Octanoyl-[acp] + Malonyl-[acyl-carrier protein] <=> 3-Oxodecanoyl-[acp] + CO2 + Acyl-carrier protein (R04960, EC 2.3.1.179, 2.3.1.41). Catalysed by 3-oxoacyl-[acyl-carrier-protein] synthase I: fabB; 3-oxoacyl-[acyl-carrier-protein] synthase II: fabF.
- (3R)-3-Hydroxydecanoyl-[acyl-carrier protein] <=> trans-Dec-2-enoyl-[acp]. (3R)-3-Hydroxydecanoyl-[acyl-carrier protein] <=> trans-Dec-2-enoyl-[acp] + H2O (R04535, EC 4.2.1.59). Catalysed by 3-hydroxyacyl-[acyl-carrier protein] dehydratase / trans-2-decenoyl-[acyl-carrier protein] isomerase: fabA.
- Decanoyl-[acp] + Malonyl-[acyl-carrier protein] <=> 3-Oxododecanoyl-[acp]. Decanoyl-[acp] + Malonyl-[acyl-carrier protein] <=> 3-Oxododecanoyl-[acp] + CO2 + Acyl-carrier protein (R04963, EC 2.3.1.179, 2.3.1.41). Catalysed by 3-oxoacyl-[acyl-carrier-protein] synthase I: fabB; 3-oxoacyl-[acyl-carrier-protein] synthase II: fabF.
- (3R)-3-Hydroxydodecanoyl-[acyl-carrier protein] <=> trans-Dodec-2-enoyl-[acp]. (3R)-3-Hydroxydodecanoyl-[acyl-carrier protein] <=> trans-Dodec-2-enoyl-[acp] + H2O (R04965, EC 4.2.1.59). Catalysed by 3-hydroxyacyl-[acyl-carrier protein] dehydratase / trans-2-decenoyl-[acyl-carrier protein] isomerase: fabA.
- Dodecanoyl-[acyl-carrier protein] + Malonyl-[acyl-carrier protein] <=> 3-Oxotetradecanoyl-[acp]. Dodecanoyl-[acyl-carrier protein] + Malonyl-[acyl-carrier protein] <=> 3-Oxotetradecanoyl-[acp] + CO2 + Acyl-carrier protein (R04726, EC 2.3.1.179, 2.3.1.41). Catalysed by 3-oxoacyl-[acyl-carrier-protein] synthase I: fabB; 3-oxoacyl-[acyl-carrier-protein] synthase II: fabF.
- (3R)-3-Hydroxytetradecanoyl-[acyl-carrier protein] <=> trans-Tetradec-2-enoyl-[acp]. (3R)-3-Hydroxytetradecanoyl-[acyl-carrier protein] <=> trans-Tetradec-2-enoyl-[acp] + H2O (R04568, EC 4.2.1.59). Catalysed by 3-hydroxyacyl-[acyl-carrier protein] dehydratase / trans-2-decenoyl-[acyl-carrier protein] isomerase: fabA.
- Tetradecanoyl-[acp] + Malonyl-[acyl-carrier protein] <=> 3-Oxohexadecanoyl-[acp]. Tetradecanoyl-[acp] + Malonyl-[acyl-carrier protein] <=> 3-Oxohexadecanoyl-[acp] + CO2 + Acyl-carrier protein (R04968, EC 2.3.1.179, 2.3.1.41). Catalysed by 3-oxoacyl-[acyl-carrier-protein] synthase I: fabB; 3-oxoacyl-[acyl-carrier-protein] synthase II: fabF.
- (3R)-3-Hydroxypalmitoyl-[acyl-carrier protein] <=> trans-Hexadec-2-enoyl-[acp]. (3R)-3-Hydroxypalmitoyl-[acyl-carrier protein] <=> trans-Hexadec-2-enoyl-[acp] + H2O (R04544, EC 4.2.1.59). Catalysed by 3-hydroxyacyl-[acyl-carrier protein] dehydratase / trans-2-decenoyl-[acyl-carrier protein] isomerase: fabA.
- Acetyl-CoA <=> Malonyl-CoA. ATP + Acetyl-CoA + HCO3- <=> ADP + Orthophosphate + Malonyl-CoA (R00742, EC 6.4.1.2). Catalysed by acetyl-CoA carboxylase, biotin carboxylase subunit: accC (NY023_02840); acetyl-CoA carboxylase carboxyl transferase subunit beta: accD (NY023_08250).
- 3-Hydroxypropionyl-CoA <=> Propenoyl-CoA. 3-Hydroxypropionyl-CoA <=> Propenoyl-CoA + H2O (R03045, EC 4.2.1.17). Catalysed by 3-hydroxyacyl-CoA dehydrogenase / enoyl-CoA hydratase / 3-hydroxybutyryl-CoA epimerase / enoyl-CoA isomerase: fadB.
- 3-Oxo-OPC8-CoA <=> OPC6-CoA. OPC6-CoA + Acetyl-CoA <=> CoA + 3-Oxo-OPC8-CoA (R07891, EC 2.3.1.16). Catalysed by acetyl-CoA acyltransferase: fadA.
- 3-Oxo-OPC6-CoA <=> OPC4-CoA. OPC4-CoA + Acetyl-CoA <=> CoA + 3-Oxo-OPC6-CoA (R07895, EC 2.3.1.16). Catalysed by acetyl-CoA acyltransferase: fadA.
- 3-Oxo-OPC4-CoA <=> (+)-7-Isojasmonic acid CoA. (+)-7-Isojasmonic acid CoA + Acetyl-CoA <=> CoA + 3-Oxo-OPC4-CoA (R07899, EC 2.3.1.16). Catalysed by acetyl-CoA acyltransferase: fadA.
- Phosphoenolpyruvate <=> Oxaloacetate. Orthophosphate + Oxaloacetate <=> H2O + Phosphoenolpyruvate + CO2 (R00345, EC 4.1.1.31). Catalysed by phosphoenolpyruvate carboxylase: ppc (NY023_05940).
- Pyruvate <=> Oxaloacetate. ATP + Pyruvate + HCO3- <=> ADP + Orthophosphate + Oxaloacetate (R00344, EC 6.4.1.1). Catalysed by pyruvate carboxylase subunit B: oadA (NY023_27155).
- Succinate <=> Succinyl-CoA. ATP + Succinate + CoA <=> ADP + Orthophosphate + Succinyl-CoA (R00405, EC 6.2.1.5). Catalysed by succinyl-CoA synthetase alpha subunit: sucD (NY023_18825); succinyl-CoA synthetase beta subunit: sucC (NY023_18830).
- 2-Oxoglutarate <=> L-Glutamate. L-Glutamate + NADP+ + H2O <=> 2-Oxoglutarate + Ammonia + NADPH + H+ (R00248, EC 1.4.1.13, 1.4.1.4). Catalysed by glutamate dehydrogenase (NADP+): gdhA (NY023_03445); glutamate synthase (NADPH) large chain: gltB (NY023_25770).
- D-Glyceraldehyde 3-phosphate <=> Glycerone phosphate (R01015, EC 5.3.1.1). Catalysed by triosephosphate isomerase (TIM): tpiA (NY023_23930).
- 7,8-Dihydroneopterin <=> 6-(Hydroxymethyl)-7,8-dihydropterin. 7,8-Dihydroneopterin <=> Glycolaldehyde + 6-(Hydroxymethyl)-7,8-dihydropterin (R03504, EC 4.1.2.25). Catalysed by 7,8-dihydroneopterin aldolase/epimerase/oxygenase: folB (NY023_01975).
- 6-(Hydroxymethyl)-7,8-dihydropterin <=> 6-Hydroxymethyl-7,8-dihydropterin diphosphate. ATP + 6-(Hydroxymethyl)-7,8-dihydropterin <=> AMP + 6-Hydroxymethyl-7,8-dihydropterin diphosphate (R03503, EC 2.7.6.3). Catalysed by 2-amino-4-hydroxy-6-hydroxymethyldihydropteridine diphosphokinase: folK (NY023_01980), folK (NY023_23825).
- 6-(Hydroxymethyl)-7,8-dihydropterin <=> Dihydropteroate. 6-(Hydroxymethyl)-7,8-dihydropterin + 4-Aminobenzoate <=> Dihydropteroate + H2O (R03066, EC 2.5.1.15). Catalysed by dihydropteroate synthase: folP (NY023_23940).
- 6-Hydroxymethyl-7,8-dihydropterin diphosphate <=> Dihydropteroate. 6-Hydroxymethyl-7,8-dihydropterin diphosphate + 4-Aminobenzoate <=> Diphosphate + Dihydropteroate (R03067, EC 2.5.1.15). Catalysed by dihydropteroate synthase: folP.
- Dihydrofolate <=> Tetrahydrofolate. Tetrahydrofolate + NAD+ <=> Dihydrofolate + NADH + H+ (R00936, EC 1.5.1.3). Catalysed by dihydromonapterin reductase / dihydrofolate reductase: folM (NY023_23380).
- Dihydrofolate <=> Tetrahydrofolate. Tetrahydrofolate + NADP+ <=> Dihydrofolate + NADPH + H+ (R00939, EC 1.5.1.3). Catalysed by dihydromonapterin reductase / dihydrofolate reductase: folM.
- S-Methyl-5-thio-D-ribose 1-phosphate <=> S-Methyl-5-thio-D-ribulose 1-phosphate (R04420, EC 5.3.1.23). Catalysed by methylthioribose-1-phosphate isomerase: mtnA (NY023_07275).
- Cobalt-sirohydrochlorin <=> Cobalt-factor III. Cobalt-sirohydrochlorin + S-Adenosyl-L-methionine <=> Cobalt-factor III + S-Adenosyl-L-homocysteine (R05808, EC 2.1.1.151). Catalysed by precorrin-2/cobalt-factor-2 C20-methyltransferase: NY023_24485.
- Cobalt-factor III <=> Cobalt-precorrin 4. S-Adenosyl-L-methionine + Cobalt-factor III + Reduced acceptor <=> S-Adenosyl-L-homocysteine + Cobalt-precorrin 4 + Acceptor (R11580, EC 2.1.1.272). Catalysed by cobalt-precorrin 5A hydrolase / cobalt-factor III methyltransferase / precorrin-3B C17-methyltransferase: cobJ.
- Cobalt-precorrin 4 <=> Cobalt-precorrin 5A. Cobalt-precorrin 4 + S-Adenosyl-L-methionine <=> Cobalt-precorrin 5A + S-Adenosyl-L-homocysteine (R05810, EC 2.1.1.271). Catalysed by precorrin-4/cobalt-precorrin-4 C11-methyltransferase: cobM.
- Cobalt-precorrin 5A <=> Cobalt-precorrin 5B. Cobalt-precorrin 5A + H2O <=> Cobalt-precorrin 5B + Acetaldehyde (R07772, EC 3.7.1.12). Catalysed by cobalt-precorrin 5A hydrolase / cobalt-factor III methyltransferase / precorrin-3B C17-methyltransferase: cobJ.
- trans-Anhydromevalonate 5-phosphate <=> Isopentenyl phosphate. trans-Anhydromevalonate 5-phosphate <=> Isopentenyl phosphate + CO2 (R12895, EC 4.1.1.126). Catalysed by flavin prenyltransferase: ubiX (NY023_02790).
- Pyruvate <=> (S)-2-Acetolactate. (S)-2-Acetolactate + CO2 <=> 2 Pyruvate (R00226, EC 2.2.1.6). Catalysed by acetolactate synthase I/III small subunit: ilvN (NY023_23725).
- 2-Oxobutanoate <=> (S)-2-Aceto-2-hydroxybutanoate. Pyruvate + 2-Oxobutanoate <=> (S)-2-Aceto-2-hydroxybutanoate + CO2 (R08648, EC 2.2.1.6). Catalysed by acetolactate synthase I/III small subunit: ilvN.
- Phosphoenolpyruvate <=> Pyruvate. ATP + Pyruvate <=> ADP + Phosphoenolpyruvate (R00200, EC 2.7.1.40). Catalysed by pyruvate kinase: pyk (NY023_19450), pyk (NY023_22540).
- 5-Aminopentanamide <=> 5-Aminopentanoate. 5-Aminopentanamide + H2O <=> 5-Aminopentanoate + Ammonia (R02273, EC 3.5.1.30). Catalysed by 5-aminopentanamidase: NY023_01910.
- Glutarate + 2-Oxoglutarate <=> (S)-2-Hydroxyglutarate + Succinate. Glutarate + 2-Oxoglutarate + Oxygen <=> (S)-2-Hydroxyglutarate + Succinate + CO2 (R12216, EC 1.14.11.64). Catalysed by glutarate dioxygenase: glaH (NY023_15730).
- (S)-2-Hydroxyglutarate <=> 2-Oxoglutarate. (S)-2-Hydroxyglutarate + Quinone <=> 2-Oxoglutarate + Hydroquinone (R12217, EC 1.1.5.13). Catalysed by (S)-2-hydroxyglutarate dehydrogenase: lhgO (NY023_15725).
- L-Lysine <=> D-Lysine (R00460, EC 5.1.1.10). Catalysed by amino-acid racemase: alr (NY023_16670).
- Glycolate + Oxygen <=> Glyoxylate + Hydrogen peroxide (R00475, EC 1.1.3.15). Catalysed by glycolate dehydrogenase FAD-linked subunit: glcD (NY023_16815), glcD (NY023_17705); glycolate dehydrogenase FAD-binding subunit: glcE (NY023_16820).
